# Biosynthesis of cofactors - Cyanidioschyzon merolae (part 2 of 2)
KEGG pathway cme01240
Organism: Cyanidioschyzon merolae (Eukaryotes > Plants > Red algae > Bangiophyceae)
Projected from a reference pathway through KEGG orthologs, so not all of it need apply to this organism.

[Pimeloyl-ACP biosynthesis, BioC-BioH pathway, malonyl-ACP => pimeloyl-ACP (module M00572, partly present)]
Step 2: Malonyl-[acp] methyl ester => 3-Ketoglutaryl-[acp] methyl ester. Malonyl-[acp] methyl ester + Malonyl-[acyl-carrier protein] <=> 3-Ketoglutaryl-[acp] methyl ester + CO2 + Acyl-carrier protein (R10115, EC 2.3.1.179). Catalysed by 3-oxoacyl-[acyl-carrier-protein] synthase II: CYME_CML329C, CYME_CMM286C.
Step 3: 3-Ketoglutaryl-[acp] methyl ester => 3-Hydroxyglutaryl-[acp] methyl ester. Reaction R10116. No gene is listed for this step.
Step 4: 3-Hydroxyglutaryl-[acp] methyl ester => Enoylglutaryl-[acp] methyl ester. 3-Hydroxyglutaryl-[acp] methyl ester <=> Enoylglutaryl-[acp] methyl ester + H2O (R10117, EC 4.2.1.59). Catalysed by 3-hydroxyacyl-[acyl-carrier-protein] dehydratase: CYME_CMI240C, CYME_CMI313C.
Step 5: Enoylglutaryl-[acp] methyl ester => Glutaryl-[acp] methyl ester. Enoylglutaryl-[acp] methyl ester + NADPH + H+ <=> Glutaryl-[acp] methyl ester + NADP+ (R10118, EC 1.3.1.10). Catalysed by enoyl-[acyl-carrier protein] reductase I: CYME_CMT381C.
Step 6: Glutaryl-[acp] methyl ester => 3-Ketopimeloyl-[acp] methyl ester. Glutaryl-[acp] methyl ester + Malonyl-[acyl-carrier protein] <=> 3-Ketopimeloyl-[acp] methyl ester + CO2 + Acyl-carrier protein (R10119, EC 2.3.1.179). Catalysed by 3-oxoacyl-[acyl-carrier-protein] synthase II: CYME_CML329C, CYME_CMM286C.
Step 7: 3-Ketopimeloyl-[acp] methyl ester => 3-Hydroxypimeloyl-[acp] methyl ester. Reaction R10120. No gene is listed for this step.
Step 8: 3-Hydroxypimeloyl-[acp] methyl ester => Enoylpimeloyl-[acp] methyl ester. 3-Hydroxypimeloyl-[acp] methyl ester <=> Enoylpimeloyl-[acp] methyl ester + H2O (R10121, EC 4.2.1.59). Catalysed by 3-hydroxyacyl-[acyl-carrier-protein] dehydratase: CYME_CMI240C, CYME_CMI313C.
Step 9: Enoylpimeloyl-[acp] methyl ester => Pimeloyl-[acyl-carrier protein] methyl ester. Enoylpimeloyl-[acp] methyl ester + NADPH + H+ <=> Pimeloyl-[acyl-carrier protein] methyl ester + NADP+ (R10122, EC 1.3.1.10). Catalysed by enoyl-[acyl-carrier protein] reductase I: CYME_CMT381C.
Step 10: Pimeloyl-[acyl-carrier protein] methyl ester => Pimeloyl-[acyl-carrier protein]. Reaction R09725. No gene is listed for this step.

[Tetrahydrofolate biosynthesis, mediated by ribA and trpF, GTP => THF (module M00840, partly present)]
Step 1: GTP => 2,5-Diamino-6-(5-phospho-D-ribosylamino)pyrimidin-4(3H)-one. Reaction R00425 (CYME_CMP119C), as in step 1 of module M00911.
Step 2: 2,5-Diamino-6-(5-phospho-D-ribosylamino)pyrimidin-4(3H)-one => Dihydroneopterin phosphate. Reaction R11072. No gene is listed for this step.
Step 3: Dihydroneopterin phosphate => 7,8-Dihydroneopterin. Reaction R04621. No gene is listed for this step.
Step 4: 7,8-Dihydroneopterin => 6-(Hydroxymethyl)-7,8-dihydropterin. 7,8-Dihydroneopterin <=> Glycolaldehyde + 6-(Hydroxymethyl)-7,8-dihydropterin (R03504, EC 4.1.2.25). Catalysed by 7,8-dihydroneopterin aldolase/epimerase/oxygenase: CYME_CMF158C.
Step 5: 6-(Hydroxymethyl)-7,8-dihydropterin => 6-Hydroxymethyl-7,8-dihydropterin diphosphate. ATP + 6-(Hydroxymethyl)-7,8-dihydropterin <=> AMP + 6-Hydroxymethyl-7,8-dihydropterin diphosphate (R03503, EC 2.7.6.3). Catalysed by 2-amino-4-hydroxy-6-hydroxymethyldihydropteridine diphosphokinase / dihydropteroate synthase: CYME_CMQ278C.
Step 6: From the product of step 4: 6-(Hydroxymethyl)-7,8-dihydropterin => Dihydropteroate. 6-(Hydroxymethyl)-7,8-dihydropterin + 4-Aminobenzoate <=> Dihydropteroate + H2O (R03066, EC 2.5.1.15). Catalysed by 2-amino-4-hydroxy-6-hydroxymethyldihydropteridine diphosphokinase / dihydropteroate synthase: CYME_CMQ278C.
Step 7: From the product of step 5: 6-Hydroxymethyl-7,8-dihydropterin diphosphate => Dihydropteroate. 6-Hydroxymethyl-7,8-dihydropterin diphosphate + 4-Aminobenzoate <=> Diphosphate + Dihydropteroate (R03067, EC 2.5.1.15). Catalysed by 2-amino-4-hydroxy-6-hydroxymethyldihydropteridine diphosphokinase / dihydropteroate synthase: CYME_CMQ278C.
Step 8: Dihydropteroate => Dihydrofolate. Reaction R02237. No gene is listed for this step.
Step 9: Dihydrofolate <=> Tetrahydrofolate. Tetrahydrofolate + NAD+ <=> Dihydrofolate + NADH + H+ (R00936, EC 1.5.1.3). Catalysed by dihydrofolate reductase / thymidylate synthase: CYME_CMS462C. Alternatively: Tetrahydrofolate + NADP+ <=> Dihydrofolate + NADPH + H+ (R00939, EC 1.5.1.3). Catalysed by dihydrofolate reductase / thymidylate synthase: CYME_CMS462C.

[Ascorbate biosynthesis, plants, fructose-6P => ascorbate (module M00114, partly present)]
Step 1: D-Fructose 6-phosphate => D-Mannose 6-phosphate. D-Mannose 6-phosphate <=> D-Fructose 6-phosphate (R00772, EC 5.3.1.8). Catalysed by mannose-6-phosphate isomerase: CYME_CMQ359C.
Step 2: D-Mannose 6-phosphate <=> D-Mannose 1-phosphate (R01818, EC 5.4.2.8). Catalysed by phosphomannomutase: CYME_CMT314C.
Step 3: D-Mannose 1-phosphate => GDP-mannose. GTP + D-Mannose 1-phosphate <=> Diphosphate + GDP-mannose (R00885, EC 2.7.7.13). Catalysed by mannose-1-phosphate guanylyltransferase: CYME_CML145C, CYME_CMO003C.
Step 4: GDP-mannose <=> GDP-L-galactose (R00889, EC 5.1.3.18). Catalysed by GDP-D-mannose 3', 5'-epimerase: CYME_CMS308C.
Step 5: GDP-L-galactose => beta-L-Galactose 1-phosphate. Reaction R07678. No gene is listed for this step.
Step 6: beta-L-Galactose 1-phosphate => L-Galactose. Reaction R07674. No gene is listed for this step.
Step 7: L-Galactose => L-Galactono-1,4-lactone. Reaction R07675. No gene is listed for this step.
Step 8: L-Galactono-1,4-lactone => Ascorbate. L-Galactono-1,4-lactone + 2 Ferricytochrome c <=> Ascorbate + 2 Ferrocytochrome c + 2 H+ (R00640, EC 1.3.2.3). Catalysed by L-galactono-1,4-lactone dehydrogenase: CYME_CMD093C.

[Thiamine biosynthesis, plants, AIR (+ NAD+) => TMP/thiamine/TPP (module M00897, partly present)]
Step 1: Glycine + NAD+ => ADP-5-ethyl-4-methylthiazole-2-carboxylate. Reaction R10685. No gene is listed for this step.
Step 2: ADP-5-ethyl-4-methylthiazole-2-carboxylate => 2-(2-Carboxy-4-methylthiazol-5-yl)ethyl phosphate. Reaction R10711. No gene is listed for this step.
Step 3: New starting compound: Aminoimidazole ribotide => 4-Amino-2-methyl-5-(phosphooxymethyl)pyrimidine. Aminoimidazole ribotide + S-Adenosyl-L-methionine <=> 4-Amino-2-methyl-5-(phosphooxymethyl)pyrimidine + 5'-Deoxyadenosine + L-Methionine + Formate + CO (R03472, EC 4.1.99.17). Catalysed by phosphomethylpyrimidine synthase: CYME_CMG171C.
Step 4: 4-Amino-2-methyl-5-(phosphooxymethyl)pyrimidine => 4-Amino-5-hydroxymethyl-2-methylpyrimidine diphosphate. ATP + 4-Amino-2-methyl-5-(phosphooxymethyl)pyrimidine <=> ADP + 4-Amino-5-hydroxymethyl-2-methylpyrimidine diphosphate (R04509, EC 2.7.4.7). Catalysed by hydroxymethylpyrimidine/phosphomethylpyrimidine kinase: CYME_CMO125C.
Step 5: 4-Amino-5-hydroxymethyl-2-methylpyrimidine diphosphate + 2-(2-Carboxy-4-methylthiazol-5-yl)ethyl phosphate => Thiamin monophosphate. Reaction R10712. No gene is listed for this step.
Step 6: Thiamin monophosphate => Thiamine. Thiamin monophosphate + H2O <=> Thiamine + Orthophosphate (R02135, EC 3.1.3.100). Catalysed by thiamine phosphate phosphatase / amino-HMP aminohydrolase: CYME_CMH157C.
Step 7: Thiamine => Thiamin diphosphate. ATP + Thiamine <=> AMP + Thiamin diphosphate (R00619, EC 2.7.6.2). Catalysed by thiamine pyrophosphokinase: CYME_CMH016C.

[Pantothenate biosynthesis, valine/L-aspartate => pantothenate (module M00119, partly present)]
Step 1: L-Valine <=> 3-Methyl-2-oxobutanoic acid. L-Valine + 2-Oxoglutarate <=> 3-Methyl-2-oxobutanoic acid + L-Glutamate (R01214, EC 2.6.1.42). Catalysed by branched-chain amino acid aminotransferase: CYME_CMN181C, CYME_CMO144C.
Step 2: 3-Methyl-2-oxobutanoic acid => 2-Dehydropantoate. 5,10-Methylenetetrahydrofolate + 3-Methyl-2-oxobutanoic acid + H2O <=> Tetrahydrofolate + 2-Dehydropantoate (R01226, EC 2.1.2.11). Catalysed by 3-methyl-2-oxobutanoate hydroxymethyltransferase: CYME_CML076C.
Step 3: 2-Dehydropantoate => (R)-Pantoate. Reaction R02472. No gene is listed for this step.
Step 4: New starting compound: L-Aspartate => beta-Alanine. Reaction R00489. No gene is listed for this step.
Step 5: (R)-Pantoate + beta-Alanine => Pantothenate. ATP + (R)-Pantoate + beta-Alanine <=> AMP + Diphosphate + Pantothenate (R02473, EC 6.3.2.1). Catalysed by pantoate--beta-alanine ligase: CYME_CMH138C.

[Glutathione biosynthesis, glutamate => glutathione (module M00118, partly present)]
Step 1: L-Glutamate => gamma-L-Glutamyl-L-cysteine. ATP + L-Glutamate + L-Cysteine <=> ADP + Orthophosphate + gamma-L-Glutamyl-L-cysteine (R00894, EC 6.3.2.2). Catalysed by glutamate---cysteine ligase catalytic subunit: CYME_CMG141C.
Step 2: gamma-L-Glutamyl-L-cysteine => Glutathione. ATP + gamma-L-Glutamyl-L-cysteine + Glycine <=> ADP + Orthophosphate + Glutathione (R00497, EC 6.3.2.3). Catalysed by glutathione synthase: CYME_CMF043C.

[Further reactions]
2-Phytyl-1,4-naphthoquinone => Demethylphylloquinol. 2-Phytyl-1,4-naphthoquinone + NADPH + H+ <=> Demethylphylloquinol + NADP+ (R11061, EC 1.6.5.12). Catalysed by demethylphylloquinone reductase: CYME_CMM178C.
1-Deoxy-D-xylulose 5-phosphate + Iminoglycine + Thiocarboxy-[sulfur-carrier protein] => 2-[(2R,5Z)-2-Carboxy-4-methylthiazol-5(2H)-ylidene]ethyl phosphate. 1-Deoxy-D-xylulose 5-phosphate + Iminoglycine + Thiocarboxy-[sulfur-carrier protein] <=> 2-[(2R,5Z)-2-Carboxy-4-methylthiazol-5(2H)-ylidene]ethyl phosphate + Sulfur-carrier protein + 2 H2O (R10247, EC 2.8.1.10). Catalysed by thiazole synthase: thiG (CymeCp066).
4-Hydroxybenzoate + all-trans-Polyprenyl diphosphate => 4-Hydroxy-3-polyprenylbenzoate. all-trans-Polyprenyl diphosphate + 4-Hydroxybenzoate <=> 4-Hydroxy-3-polyprenylbenzoate + Diphosphate (R05000, EC 2.5.1.39). Catalysed by 4-hydroxybenzoate polyprenyltransferase: CYME_CMT588C.
5-Methoxy-2-methyl-3-(all-trans-polyprenyl)benzene-1,4-diol => 3-Demethylubiquinol. 5-Methoxy-2-methyl-3-(all-trans-polyprenyl)benzene-1,4-diol + Reduced acceptor + Oxygen <=> 3-Demethylubiquinol + Acceptor + H2O (R12067, EC 1.14.99.60). Catalysed by 3-demethoxyubiquinol 3-hydroxylase: CYME_CMH107C.
4-Hydroxy-3-polyprenylbenzoate => 3,4-Dihydroxy-5-polyprenylbenzoate. 4-Hydroxy-3-polyprenylbenzoate + 2 Reduced [2Fe-2S] ferredoxin + Oxygen + 2 H+ <=> 3,4-Dihydroxy-5-polyprenylbenzoate + 2 Oxidized [2Fe-2S] ferredoxin + H2O (R08770, EC 1.14.15.45). Catalysed by 4-hydroxy-3-polyprenylbenzoate 5-hydroxylase / 2-methoxy-6-polyprenylphenol 4-hydroxylase: CYME_CMQ068C.
3-Methoxy-4-hydroxy-5-polyprenylbenzoate => 2-Polyprenyl-6-methoxyphenol. 3-Methoxy-4-hydroxy-5-polyprenylbenzoate <=> 2-Polyprenyl-6-methoxyphenol + CO2 (R08772, EC 4.1.1.130). Catalysed by 4-hydroxy-3-methoxy-5-polyprenylbenzoate decarboxylase: CYME_CMO189C.
2-Polyprenyl-3-methyl-6-methoxy-1,4-benzoquinone => 2-Polyprenyl-3-methyl-5-hydroxy-6-methoxy-1,4-benzoquinone. 2-Polyprenyl-3-methyl-6-methoxy-1,4-benzoquinone + NADH + Oxygen <=> 2-Polyprenyl-3-methyl-5-hydroxy-6-methoxy-1,4-benzoquinone + NAD+ + H2O (R13408, EC 1.14.13.253). Catalysed by 3-demethoxyubiquinone 3-hydroxylase (NADH): CYME_CMH107C.
Sirohydrochlorin => Siroheme. Siroheme + 2 H+ <=> Fe2+ + Sirohydrochlorin (R02864, EC 4.99.1.4). Catalysed by sirohydrochlorin ferrochelatase: CYME_CMH050C.
D-Glucose 1-phosphate => UDP-glucose. UTP + D-Glucose 1-phosphate <=> Diphosphate + UDP-glucose (R00289, EC 2.7.7.9). Catalysed by UTP--glucose-1-phosphate uridylyltransferase: CYME_CMS159C.
UDP-glucose => UDP-glucuronate. UDP-glucose + H2O + 2 NAD+ <=> UDP-glucuronate + 2 NADH + 2 H+ (R00286, EC 1.1.1.22). Catalysed by UDPglucose 6-dehydrogenase: CYME_CMB031C, CYME_CMT471C.
D-Glucuronate => L-Gulonate. L-Gulonate + NADP+ <=> D-Glucuronate + NADPH + H+ (R01481, EC 1.1.1.2). Catalysed by alcohol dehydrogenase (NADP+): CYME_CMM296C.
2-Oxo-3-hydroxy-4-phosphobutanoate <=> O-Phospho-4-hydroxy-L-threonine. O-Phospho-4-hydroxy-L-threonine + 2-Oxoglutarate <=> 2-Oxo-3-hydroxy-4-phosphobutanoate + L-Glutamate (R05085, EC 2.6.1.52). Catalysed by phosphoserine aminotransferase: CYME_CMT252C.
Pyridoxine phosphate => Pyridoxal phosphate. Pyridoxine phosphate + Oxygen <=> Hydrogen peroxide + Pyridoxal phosphate (R00278, EC 1.4.3.5). Catalysed by pyridoxamine 5'-phosphate oxidase: CYME_CMM155C, CYME_CMQ464C.
GTP => (8S)-3',8-Cyclo-7,8-dihydroguanosine 5'-triphosphate. GTP + S-Adenosyl-L-methionine + Reduced acceptor <=> (8S)-3',8-Cyclo-7,8-dihydroguanosine 5'-triphosphate + 5'-Deoxyadenosine + L-Methionine + Acceptor (R09394, EC 4.1.99.22). Catalysed by GTP 3',8-cyclase: CYME_CMR288C.
Precursor Z => Molybdopterin. Precursor Z + 2 Thiocarboxy-[sulfur-carrier protein] <=> Molybdopterin + 2 Sulfur-carrier protein (R09395, EC 2.8.1.12). Catalysed by molybdopterin synthase catalytic subunit: CYME_CME167C.
Adenylated molybdopterin => Molybdoenzyme molybdenum cofactor. Adenylated molybdopterin + Molybdate <=> Molybdoenzyme molybdenum cofactor + AMP + H2O (R09735, EC 2.10.1.1). Catalysed by molybdopterin molybdotransferase: CYME_CMB143C.
3-Aminopropanal => beta-Alanine. 3-Aminopropanal + NAD+ + H2O <=> beta-Alanine + NADH + H+ (R00904, EC 1.2.1.3). Catalysed by aldehyde dehydrogenase (NAD+): CYME_CMO345C.
8-Amino-7-(carboxyamino)nonanoate => Dethiobiotin. 8-Amino-7-(carboxyamino)nonanoate + ATP <=> Dethiobiotin + ADP + Orthophosphate (R12934, EC 6.3.3.3). Catalysed by bifunctional dethiobiotin synthetase / spermidine---8-amino-7-oxononanoate transaminase: CYME_CMG023C.
Tetrahydrofolate => 5,10-Methylenetetrahydrofolate. 5,10-Methylenetetrahydrofolate + Glycine + H2O <=> Tetrahydrofolate + L-Serine (R00945, EC 2.1.2.1). Catalysed by glycine hydroxymethyltransferase: CYME_CMI091C, CYME_CMN332C, CYME_CMO142C.
D-Ribose 5-phosphate + D-Glyceraldehyde 3-phosphate + L-Glutamine => Pyridoxal phosphate. D-Ribose 5-phosphate + D-Glyceraldehyde 3-phosphate + L-Glutamine <=> Pyridoxal phosphate + L-Glutamate + 3 H2O + Orthophosphate (R10089, EC 4.3.3.6). Catalysed by pyridoxal 5'-phosphate synthase pdxS subunit: CYME_CMP070C; pyridoxal 5'-phosphate synthase pdxT subunit: CYME_CMR368C.
Chorismate => 4-Amino-4-deoxychorismate. Chorismate + L-Glutamine <=> 4-Amino-4-deoxychorismate + L-Glutamate (R01716, EC 2.6.1.85). Catalysed by para-aminobenzoate synthetase: CYME_CMO324C.
Phylloquinone => Phylloquinol. Phylloquinone + NADH + H+ <=> Phylloquinol + NAD+ (R03816, EC 1.6.5.2). Catalysed by NAD(P)H dehydrogenase (quinone): CYME_CMQ350C.
Heme => Heme O. Heme + H2O + trans,trans-Farnesyl diphosphate <=> Heme O + Diphosphate (R07411, EC 2.5.1.141). Catalysed by heme o synthase: CYME_CMT232C.
GTP => 7,8-Dihydroneopterin 3'-triphosphate. GTP + H2O <=> 7,8-Dihydroneopterin 3'-triphosphate + Formate (R00424, EC 3.5.4.16). Catalysed by GTP cyclohydrolase IA: CYME_CMF055C.
7,8-Dihydroneopterin 3'-triphosphate => 6-Pyruvoyltetrahydropterin. 7,8-Dihydroneopterin 3'-triphosphate <=> 6-Pyruvoyltetrahydropterin + Triphosphate (R04286, EC 4.2.3.12). Catalysed by 6-pyruvoyltetrahydropterin/6-carboxytetrahydropterin synthase: CYME_CMN051C.
Menaquinone => Menaquinol. Menaquinone + H+ + NADH <=> Menaquinol + NAD+ (R02964, EC 1.6.5.2). Catalysed by NAD(P)H dehydrogenase (quinone): CYME_CMQ350C.
NAD+ => NADP+. ATP + NAD+ <=> ADP + NADP+ (R00104, EC 2.7.1.23). Catalysed by NAD+ kinase: CYME_CMP315C, CYME_CMT143C.
Dihydrofolate <=> Folate. Dihydrofolate + NAD+ <=> Folate + NADH + H+ (R02235, EC 1.5.1.3). Catalysed by dihydrofolate reductase / thymidylate synthase: CYME_CMS462C.
Folate => Tetrahydrofolate. Tetrahydrofolate + 2 NAD+ <=> Folate + 2 NADH + 2 H+ (R00937, EC 1.5.1.3). Catalysed by dihydrofolate reductase / thymidylate synthase: CYME_CMS462C.
Folate => Tetrahydrofolate. Tetrahydrofolate + 2 NADP+ <=> Folate + 2 NADPH + 2 H+ (R00940, EC 1.5.1.3). Catalysed by dihydrofolate reductase / thymidylate synthase: CYME_CMS462C.
Dihydrofolate <=> Folate. Dihydrofolate + NADP+ <=> Folate + NADPH + H+ (R02236, EC 1.5.1.3). Catalysed by dihydrofolate reductase / thymidylate synthase: CYME_CMS462C.
UDP-glucuronate <=> UDP-D-galacturonate (R01385, EC 5.1.3.6). Catalysed by UDP-glucuronate 4-epimerase: CYME_CMR075C.
4-Amino-5-hydroxymethyl-2-methylpyrimidine => 4-Amino-2-methyl-5-(phosphooxymethyl)pyrimidine. ATP + 4-Amino-5-hydroxymethyl-2-methylpyrimidine <=> ADP + 4-Amino-2-methyl-5-(phosphooxymethyl)pyrimidine (R03471, EC 2.7.1.49). Catalysed by hydroxymethylpyrimidine/phosphomethylpyrimidine kinase: CYME_CMO125C.
Enzyme N6-(dihydrolipoyl)lysine <=> Enzyme N6-(lipoyl)lysine. Enzyme N6-(dihydrolipoyl)lysine + NAD+ <=> Enzyme N6-(lipoyl)lysine + NADH + H+ (R07618, EC 1.8.1.4). Catalysed by dihydrolipoyl dehydrogenase: CYME_CMM299C, CYME_CMQ234C.
Pyridoxal <=> Pyridoxal phosphate. ATP + Pyridoxal <=> ADP + Pyridoxal phosphate (R00174, EC 2.7.1.35). Catalysed by pyridoxine kinase: CYME_CMS339C.
L-Methionine => S-Adenosyl-L-methionine. Orthophosphate + Diphosphate + S-Adenosyl-L-methionine <=> ATP + L-Methionine + H2O (R00177, EC 2.5.1.6). Catalysed by S-adenosylmethionine synthetase: CYME_CMN227C.
Nicotinate => Nicotinate D-ribonucleotide. Nicotinate D-ribonucleotide + Diphosphate + ADP + Orthophosphate <=> Nicotinate + 5-Phospho-alpha-D-ribose 1-diphosphate + ATP + H2O + H+ (R01724, EC 6.3.4.21). Catalysed by nicotinate phosphoribosyltransferase: CYME_CMG156C.
Pyridoxine <=> Pyridoxine phosphate. ATP + Pyridoxine <=> ADP + Pyridoxine phosphate (R01909, EC 2.7.1.35). Catalysed by pyridoxine kinase: CYME_CMS339C.
3-(4-Hydroxyphenyl)pyruvate => Homogentisate. 3-(4-Hydroxyphenyl)pyruvate + Oxygen <=> Homogentisate + CO2 (R02521, EC 1.13.11.27). Catalysed by 4-hydroxyphenylpyruvate dioxygenase: CYME_CMI063C.
L-Cysteine => [Enzyme]-S-sulfanylcysteine. [Enzyme]-cysteine + L-Cysteine <=> [Enzyme]-S-sulfanylcysteine + L-Alanine (R07460, EC 2.8.1.7). Catalysed by cysteine desulfurase: CYME_CMT234C.
Octanoic acid => [Lipoyl-carrier protein E2]-N6-octanoyl-L-lysine. ATP + Octanoic acid + Lipoyl-carrier protein E2 <=> [Lipoyl-carrier protein E2]-N6-octanoyl-L-lysine + AMP + Diphosphate (R12429, EC 6.3.1.20). Catalysed by lipoate---protein ligase: CYME_CMQ023C.

[Modules complete in this genome]
Tocopherol/tocotorienol biosynthesis, homogentisate + phytyl/geranylgeranyl-PP => tocopherol/tocotorienol (M00112)
Adenine ribonucleotide biosynthesis, IMP => ADP,ATP (M00049)
Pyrimidine ribonucleotide biosynthesis, UMP => UDP/UTP,CDP/CTP (M00052)
Coenzyme A biosynthesis, pantothenate => CoA (M00120)
Heme biosynthesis, plants and bacteria, glutamate => heme (M00121)
Biotin biosynthesis, pimeloyl-ACP/CoA => biotin (M00123)
Lipoic acid biosynthesis, plants and bacteria, octanoyl-ACP => dihydrolipoyl-E2/H (M00881)
Plastoquinone biosynthesis, homogentisate + solanesyl-PP => plastoquinol (M00933)
Pyridoxal phosphate biosynthesis, R5P + glyceraldehyde-3P + glutamine => pyridoxal-P (M00916)
